EMBL GEMs Anaerococcus obesiensis ph10: Threonine and Lysine Metabolism
Organism: Anaerococcus obesiensis ph10
4 reactions and 3 genes.
The model file names no subsystems; reactions are grouped by the subsystem or pathway that their identifiers have in BiGG, VMH, KEGG or MetaCyc, so a group may be only a fragment of its pathway.

reaction | equation | compartment | EC | gene rule | PMID
Diaminopimelate decarboxylase | Meso-2,6-Diaminoheptanedioate + H+ -> CO2 + L-Lysine | cytosol | 4.1.1.20 | WP_019118658.1 | -
Lysine decarboxylase | H+ + L-Lysine -> 1,5-Diaminopentane + CO2 | cytosol | 4.1.1.18 | WP_019117501.1 | -
Succinyl-diaminopimelate desuccinylase | H2O + N-Succinyl-LL-2,6-diaminoheptanedioate -> LL-2,6-Diaminoheptanedioate + Succinate | cytosol | 3.5.1.18 | WP_019118642.1 | -
Tetrahydrodipicolinate succinylase | H2O + Succinyl-CoA + 2,3,4,5-Tetrahydrodipicolinate -> CoA + N-Succinyl-2-L-amino-6-oxoheptanedioate | cytosol | 2.3.1.117 | - | -

Genes: WP_019118658.1, WP_019117501.1, WP_019118642.1